One subsystem of ModelinRefCondition_sqdg181_9_c (bgoli/cbmpy-dev), a genome-scale metabolic model of an organism or community that the file does not name: 11 reactions.
The model file names no subsystems; reactions are grouped by the subsystem or pathway that their identifiers have in BiGG, VMH, KEGG or MetaCyc, so a group may be only a fragment of its pathway.

reaction | equation | compartment | EC | gene rule | PMID
Mehler reaction | H+ + 0.5 O2 + NADPH → H2O + NADP+ | cytosol | 1.6.3.2 | - | -
photosystem I (ferrocytochrome) | 2 Ferrocytochrome c6 [thylakoid lumen] + 2 Oxidized ferredoxin [cytosol] + 2 Photon [cytosol] → 2 Ferricytochrome c6 [thylakoid lumen] + 2 Reduced ferredoxin [cytosol] | several | - | - | -
ferredoxin---NADP+ reductase | H+ + NADP+ + 2 Reduced ferredoxin ⇌ NADPH + 2 Oxidized ferredoxin | cytosol | 1.18.1.2 | - | -
photosystem I (plastocyanin) | 2 Plastocyanin(Cu+) [thylakoid lumen] + 2 Oxidized ferredoxin [cytosol] + 2 Photon [cytosol] → 2 Plastocyanin(Cu2+) [thylakoid lumen] + 2 Reduced ferredoxin [cytosol] | several | - | - | -
Cyclic Electron Flow | 2 H+ [cytosol] + Plastoquinone [thylakoid lumen] + 2 Reduced ferredoxin [cytosol] → Plastoquinol [thylakoid lumen] + 2 Oxidized ferredoxin [cytosol] | several | - | - | -
cytochrome oxidase bd (plastocianine-8_ 2 protons) (lumen) | Plastoquinol + 0.5 O2 → Plastoquinone + H2O | thylakoid lumen | - | - | -
photosystem II | 2 H+ [cytosol] + Plastoquinone [thylakoid lumen] + H2O [thylakoid lumen] + 2 Photon [cytosol] → 2 H+ [thylakoid lumen] + Plastoquinol [thylakoid lumen] + 0.5 O2 [thylakoid lumen] | several | - | - | -
cytochrome b6/f complex | 2 H+ [cytosol] + Plastoquinol [thylakoid lumen] + 2 Plastocyanin(Cu2+) [thylakoid lumen] → 4 H+ [thylakoid lumen] + Plastoquinone [thylakoid lumen] + 2 Plastocyanin(Cu+) [thylakoid lumen] | several | - | - | -
cytochrome c oxidase, synechocystis (2 protons) | 4 H+ [cytosol] + 2 Plastocyanin(Cu+) [thylakoid lumen] + 0.5 O2 [thylakoid lumen] → 2 H+ [thylakoid lumen] + 2 Plastocyanin(Cu2+) [thylakoid lumen] + H2O [thylakoid lumen] | several | - | - | -
cytochrome b6/f complex | 2 H+ [cytosol] + 2 Ferricytochrome c6 [thylakoid lumen] + Plastoquinol [thylakoid lumen] → 4 H+ [thylakoid lumen] + 2 Ferrocytochrome c6 [thylakoid lumen] + Plastoquinone [thylakoid lumen] | several | - | - | -
cytochrome c oxidase, synechocystis (2 protons) | 4 H+ [cytosol] + 2 Ferrocytochrome c6 [thylakoid lumen] + 0.5 O2 [thylakoid lumen] → 2 H+ [thylakoid lumen] + 2 Ferricytochrome c6 [thylakoid lumen] + H2O [thylakoid lumen] | several | - | - | -

Subsystem: Photosynthesis